One subsystem of AGORA 1.03 Propionibacterium acidipropionici ATCC 4875, a genome-scale metabolic model of Propionibacterium acidipropionici ATCC 4875: 16 reactions and 15 genes.

1. 3,4-Dihydroxy-2-butanone-4-phosphate synthase, EC 4.1.99.12
   D-ribulose 5-phosphate(2-) => 3,4-dihydroxy-2-butanone 4-phosphate + Formate + H+  (cytosol)
   Genes: 1171373.8.peg.2429

2. riboflavin synthase, EC 2.5.1.78, 2.5.1.9
   4-(1-D-Ribitylamino)-5-aminouracil + 3,4-dihydroxy-2-butanone 4-phosphate => 6,7-Dimethyl-8-(1-D-ribityl)lumazine + 2 H2O + phosphate  (cytosol)
   Genes: 1171373.8.peg.2428

3. riboflavin synthase, EC 2.5.1.9
   2 6,7-Dimethyl-8-(1-D-ribityl)lumazine => 4-(1-D-Ribitylamino)-5-aminouracil + Riboflavin  (cytosol)
   Genes: 1171373.8.peg.2430

4. flavin reductase (NAD), EC 1.5.1.36, 1.5.1.41
   H+ + NADH + Riboflavin => NAD+ + Reduced riboflavin  (cytosol)
   Genes: g.25121.CDS.2722

5. Riboflavin Kinase, EC 2.7.1.26
   ATP + Riboflavin => ADP + FMN + H+  (cytosol)
   Genes: 1171373.8.peg.2145

6. FMN Adenylyltransferase, EC 2.7.7.2
   ATP + FMN + H+ => FAD + Diphosphate  (cytosol)
   Genes: 1171373.8.peg.2145

7. FMN reductase, EC 1.5.1.-, 1.5.1.36, 1.5.1.39
   FMN + H+ + NADH => Reduced FMN + NAD+  (cytosol)
   Genes: g.25121.CDS.2010

8. Ferroxidase, EC 1.16.3.1
   4 Fe2+ + 4 H+ + O2 => 4 Fe3+ + 2 H2O  (cytosol)
   Genes: g.25121.CDS.853 or g.25121.CDS.227 or g.25121.CDS.2263

9. GTP cyclohydrolase II
   GTP + 3 H2O => 2,5-Diamino-6-hydroxy-4-(5-phosphoribosylamino)-pyrimidine + Formate + 2 H+ + Diphosphate  (cytosol)
   Genes: g.25121.CDS.2099

10. diaminohydroxyphosphoribosylaminopyrimidine deaminase
   2,5-Diamino-6-hydroxy-4-(5-phosphoribosylamino)-pyrimidine + H2O + H+ => 5-Amino-6-(5-phosphoribosylamino)uracil + Ammonium  (cytosol)
   Genes: (g.25121.CDS.2342 and g.25121.CDS.2342) or g.25121.CDS.1314

11. 5-amino-6-(5-phosphoribosylamino)uracil reductase, EC 1.1.1.193
   5-Amino-6-(5-phosphoribosylamino)uracil + H+ + NADPH => 5-Amino-6-(5-phosphoribitylamino)uracil + NADP+  (cytosol)
   Genes: 1171373.8.peg.2431

12. pyrimidine phosphatase, EC 3.1.3.-, 3.1.3.104
   5-Amino-6-(5-phosphoribitylamino)uracil + H2O => 4-(1-D-Ribitylamino)-5-aminouracil + phosphate  (cytosol)
   Genes: unknown gene

13. GTP cyclohydrolase II (25drapp), EC 3.5.4.25
   GTP + 3 H2O => 2,5-Diamino-6-(ribosylamino)-4-(3H)-pyrimidinone 5-phosphate + Formate + 2 H+ + Diphosphate  (cytosol)
   Genes: 1171373.8.peg.2429

14. diaminohydroxyphosphoribosylaminopryrimidine deaminase (25drapp), EC 3.5.4.26
   2,5-Diamino-6-(ribosylamino)-4-(3H)-pyrimidinone 5-phosphate + H2O + H+ => 5-Amino-6-(5-phosphoribosylamino)uracil + Ammonium  (cytosol)
   Genes: 1171373.8.peg.2431

15. GTP diphosphokinase, EC 2.7.6.5
   ATP + GTP => AMP + Guanosine 3-diphosphate 5-triphosphate + H+  (cytosol)
   Genes: g.25121.CDS.1915

16. 5-Nucleotidase (dTMP), EC 3.1.3.35, 3.1.3.5, 3.1.3.89
   H2O + NMN => phosphate + N-Ribosylnicotinamide  (cytosol)
   Genes: g.25121.CDS.3084

Genes: 1171373.8.peg.2431, 1171373.8.peg.2429, g.25121.CDS.2342, g.25121.CDS.1314, g.25121.CDS.853, g.25121.CDS.227, g.25121.CDS.2263, g.25121.CDS.2722, 1171373.8.peg.2145, g.25121.CDS.2010, g.25121.CDS.2099, g.25121.CDS.1915, g.25121.CDS.3084, 1171373.8.peg.2428, 1171373.8.peg.2430

Subsystem: Vitamin B2 metabolism